Valine, leucine, and isoleucine metabolism in Escherichia coli P0299483 1
Subsystem of AGORA2 Escherichia coli P0299483 1, a genome-scale metabolic model of Escherichia coli P0299483 1, version 2.01. It holds 30 reactions and 33 genes.

1. acyl-CoA dehydrogenase (Isobutiryl-CoA) (ACOADH2), EC 1.3.8.1
   2 isobutyryl-CoA(4-) + O2 -> 2 2-Methylprop-2-enoyl-CoA + 2 H2O  (cytosol)
   Genes: ECP02994831_RS02350
   MetaNetX MNXR428

2. dihydroxy-acid dehydratase (2,3-dihydroxy-3-methylbutanoate) (DHAD1), EC 4.2.1.9
   (R)-2,3-Dihydroxy-3-methylbutanoate -> 3-methyl-2-oxobutanoate + H2O  (cytosol)
   Genes: 1125648.3.4362.peg
   MetaNetX MNXR68691

3. 3-methyl-2-oxobutanoate synthase (3MOBS), EC 2.3.3.13, 4.1.3.12
   3-Carboxy-3-hydroxy-4-methylpentanoate + CoA + H+ <-> 3-methyl-2-oxobutanoate + Acetyl-CoA + H2O  (cytosol)
   Genes: 1125648.3.272.peg
   MetaNetX MNXR3135

4. Valine Transaminase (VALTA), EC 2.6.1.42, 2.6.1.6
   2-Oxoglutarate + L-valine <-> 3-methyl-2-oxobutanoate + L-glutamate  (cytosol)
   Genes: 1125648.3.4361_18.peg
   KEGG R01214; MetaNetX MNXR96230

5. Valine-pyruvate aminotransferase, reversible (VPAMTr), EC 2.6.1.66
   Pyruvate + L-valine <-> 3-methyl-2-oxobutanoate + L-alanine  (cytosol)
   Genes: 1125648.3.4109.peg
   MetaNetX MNXR5342

6. Isoleucine Transaminase (ILETA), EC 2.6.1.42
   2-Oxoglutarate + L-isoleucine <-> 3-methyl-2-oxopentanoate + L-glutamate  (cytosol)
   Genes: 1125648.3.4361_18.peg
   Rhea 24804; KEGG R02199; MetaNetX MNXR96228

7. 2-oxoisovalerate dehydrogenase (acylating; 3-methyl-2-oxopentanoate) (OIVD3), EC 1.2.1.25
   3-methyl-2-oxopentanoate + CoA + NAD+ -> 2-methylbutanoyl-CoA(4-) + CO2 + NADH  (cytosol)
   MetaNetX MNXR79602

8. (S)-2-methylbutanoyl-CoA:oxygen 2,3-oxidoreductase (ACOAD20), EC 1.3.8.1
   2 2-methylbutanoyl-CoA(4-) + O2 -> 2 2-methylcrotonoyl-CoA(4-) + 2 H2O  (cytosol)
   Genes: ECP02994831_RS02350
   MetaNetX MNXR79601

9. Leucine Transaminase (LEUTA), EC 2.6.1.42, 2.6.1.6, 2.6.1.67
   2-Oxoglutarate + L-leucine <-> 4-methyl-2-oxopentanoate + L-glutamate  (cytosol)
   Genes: 1125648.3.4361_18.peg
   Rhea 18324; KEGG R01090; MetaNetX MNXR96229

10. 2-oxoisovalerate dehydrogenase (acylating; 4-methyl-2-oxopentaoate) (OIVD1r), EC 1.2.1.25
   4-methyl-2-oxopentanoate + CoA + NAD+ <-> CO2 + Isovaleryl-CoA + NADH  (cytosol)
   MetaNetX MNXR3955

11. 3 hydroxyisobutyrate dehydrogenase (HIBD), EC 1.1.1.31
   3-hydroxy-2-methylpropanoate + NAD+ -> 2-methyl-3-oxopropanoate + H+ + NADH  (cytosol)
   Genes: ECP02994831_RS08935 or ECP02994831_RS22735 or ECP02994831_RS13700
   MetaNetX MNXR2960

12. (2R,3S)-3-methylmalate:NAD+ oxidoreductase (IPMD2)
   D-erythro-3-Methylmalate + NAD+ -> 2-Oxobutanoate + CO2 + NADH  (cytosol)
   Genes: 1125648.3.271.peg

13. (S)-2-Aceto-2-hydroxybutanoate pyruvate-lyase (carboxylating) (ACHBPL), EC 2.2.1.6
   2-Oxobutanoate + Hydroxy ethyl Thiamin diphosphate <-> (S)-2-Aceto-2-hydroxybutanoate + Thiamine diphosphate  (cytosol)
   Genes: 1125648.3.277_6.peg or 1125648.3.278_7.peg or 1125648.3.4216_7.peg or 1125648.3.4217_6.peg or 1125648.3.4359_6.peg or 1125648.3.4360_7.peg
   MetaNetX MNXR79679

14. (S)-2-Aceto-2-hydroxybutanoate isomerase (2AHBUTI), EC 1.1.1.86, 5.4.99.3
   (S)-2-Aceto-2-hydroxybutanoate <-> (R)-3-Hydroxy-3-methyl-2-oxopentanoate  (cytosol)
   Genes: ECP02994831_RS22355
   MetaNetX MNXR76597

15. (R)-2,3-Dihydroxy-3-methylpentanoate:NADP+ oxidoreductase (23DHMPO), EC 1.1.1.86
   (R)-2,3-Dihydroxy-3-methylpentanoate + NADP+ <-> (R)-3-Hydroxy-3-methyl-2-oxopentanoate + H+ + NADPH  (cytosol)
   Genes: ECP02994831_RS22355
   MetaNetX MNXR83171

16. ketol-acid reductoisomerase (2-Acetolactate) (KARA2), EC 1.1.1.86
   (S)-2-Aceto-2-hydroxybutanoate + H+ + NADPH <-> (R)-2,3-Dihydroxy-3-methylpentanoate + NADP+  (cytosol)
   Genes: 1125648.3.4365.peg

17. Dihydroxy-acid dehydratase (2,3-dihydroxy-3-methylpentanoate) (DHAD2), EC 4.2.1.9
   (R)-2,3-Dihydroxy-3-methylpentanoate -> 3-methyl-2-oxopentanoate + H2O  (cytosol)
   Genes: 1125648.3.4362.peg
   MetaNetX MNXR79704

18. pyruvatethiamin diphosphate acetaldehydetransferase (ACLS_a), EC 2.2.1.6
   H+ + Pyruvate + Thiamine diphosphate -> CO2 + Hydroxy ethyl Thiamin diphosphate  (cytosol)
   Genes: ((ECP02994831_RS01410 or ECP02994831_RS22330 or ECP02994831_RS21565 or ECP02994831_RS18835) and (ECP02994831_RS01405 or ECP02994831_RS22325 or ECP02994831_RS21570)) or ECP02994831_RS01590
   MetaNetX MNXR73600

19. 2-Acetolactate pyruvate-lyase (carboxylating) (ACLS_b), EC 2.2.1.6
   (S)-2-Acetolactate + Thiamine diphosphate <-> Hydroxy ethyl Thiamin diphosphate + Pyruvate  (cytosol)
   Genes: 1125648.3.277_6.peg or 1125648.3.278_7.peg or 1125648.3.4216_7.peg or 1125648.3.4217_6.peg or 1125648.3.4359_6.peg or 1125648.3.4360_7.peg
   MetaNetX MNXR70454

20. Lipoamide synthase (LPAMS), EC 1.2.4.1
   S-Acetyldihydrolipoamide + Thiamine diphosphate -> Hydroxy ethyl Thiamin diphosphate + lipoamide  (cytosol)
   Genes: ECP02994831_RS01590
   MetaNetX MNXR79609

21. 3-isopropylmalate dehydrogenase (EC 1.1.1.85) (IPMDr)
   3-Carboxy-2-hydroxy-4-methylpentanoate + NAD+ <-> 3-Carboxy-4-methyl-2-oxopentanoate + H+ + NADH  (cytosol)
   Genes: 1125648.3.271.peg
   MetaNetX MNXR3132

22. 2-Oxo-4-methyl-3-carboxypentanoate decarboxylation (OMCDC), EC 1.1.1.85
   3-Carboxy-4-methyl-2-oxopentanoate + H+ -> 4-methyl-2-oxopentanoate + CO2  (cytosol)
   MetaNetX MNXR3962

23. 3-isopropylmalate dehydratase (IPPMIa), EC 4.2.1.33
   3-Carboxy-2-hydroxy-4-methylpentanoate <-> 2-Isopropylmaleate + H2O  (cytosol)
   Genes: 1125648.3.269_16.peg or 1125648.3.270_15.peg
   MetaNetX MNXR3134

24. 2-isopropylmalate hydratase (IPPMIb), EC 4.2.1.33
   2-Isopropylmaleate + H2O <-> 3-Carboxy-3-hydroxy-4-methylpentanoate  (cytosol)
   Genes: 1125648.3.269_16.peg or 1125648.3.270_15.peg
   MetaNetX MNXR3133

25. ketol-acid reductoisomerase (2,3-dihydroxy-3-methylbutanoate) (KARA1), EC 1.1.1.86
   (R)-2,3-Dihydroxy-3-methylbutanoate + NADP+ <-> (S)-2-Acetolactate + H+ + NADPH  (cytosol)
   Genes: 1125648.3.4365.peg
   MetaNetX MNXR69294

26. (S)-2-Acetolactate isomerase (ALACI), EC 5.4.99.3, 1.1.1.86
   (S)-2-Acetolactate <-> 2-Oxo-3-hydroxyisovalerate  (cytosol)
   Genes: 1125648.3.4365.peg
   MetaNetX MNXR74397

27. ketol-acid reductoisomerase (2,3-dihydroxy-3-methylbutanoate) (KARA3), EC 1.1.1.86
   (R)-2,3-Dihydroxy-3-methylbutanoate + NADP+ <-> 2-Oxo-3-hydroxyisovalerate + H+ + NADPH  (cytosol)
   Genes: 1125648.3.4365.peg
   MetaNetX MNXR74267

28. 2-Methylacetyl-CoA thiolase (MACCOAT), EC 2.3.1.16
   2-methylacetoacetyl-CoA(4-) + CoA -> Acetyl-CoA + Propanoyl-CoA  (cytosol)
   Genes: ECP02994831_RS13705 or ECP02994831_RS08940 or ECP02994831_RS22730
   MetaNetX MNXR342

29. Methylmalonyl Coenzyme A Decarboxylase (MMCD), EC 4.1.1.9
   H+ + (S)-methylmalonyl-CoA(5-) -> CO2 + Propanoyl-CoA  (cytosol)
   Genes: ECP02994831_RS17435
   MetaNetX MNXR74464

30. 3-oxoacid CoA-transferase (Succinyl-CoA: acetoacetate) (OCOAT1), EC 2.8.3.5
   Acetoacetate + Succinyl-CoA -> Acetoacetyl-CoA + Succinate  (cytosol)
   Genes: ECP02994831_RS08945 or ECP02994831_RS08950